Pathway: Glycerophospholipid metabolism - Phocaeicola dorei HS1_L_3_B_079
KEGG pathway bdh00564
Organism: Phocaeicola dorei HS1_L_3_B_079 (Prokaryotes > Bacteria > Bacteroidota > Phocaeicola)
Genes are placed on KEGG's reference pathway by orthology. The organism may not use every step.
Class: Metabolism > Lipid metabolism

Phosphatidylethanolamine (PE) biosynthesis, PA => PS => PE (module M00093, complete in this genome)
1) Phosphatidate => CDP-diacylglycerol. CTP + Phosphatidate <=> Diphosphate + CDP-diacylglycerol (R01799, EC 2.7.7.41). Catalysed by phosphatidate cytidylyltransferase: GV66_09870.
2) CDP-diacylglycerol => Phosphatidylserine. CDP-diacylglycerol + L-Serine <=> CMP + Phosphatidylserine (R01800, EC 2.7.8.8). Catalysed by CDP-diacylglycerol---serine O-phosphatidyltransferase: GV66_09620.
3) Phosphatidylserine => Phosphatidylethanolamine. Phosphatidylserine <=> Phosphatidylethanolamine + CO2 (R02055, EC 4.1.1.65). Catalysed by phosphatidylserine decarboxylase: GV66_09625.

Further reactions
* 1,2-Diacyl-sn-glycerol => Phosphatidate. ATP + 1,2-Diacyl-sn-glycerol <=> ADP + Phosphatidate (R02240, EC 2.7.1.107). Catalysed by diacylglycerol kinase (ATP): GV66_15075.
* sn-Glycero-3-phosphocholine => sn-Glycerol 3-phosphate + Choline. sn-Glycero-3-phosphocholine + H2O <=> Choline + sn-Glycerol 3-phosphate (R01030, EC 3.1.4.46). Catalysed by glycerophosphoryl diester phosphodiesterase: GV66_03975, GV66_05285.
* sn-Glycerol 3-phosphate <=> Glycerone phosphate. sn-Glycerol 3-phosphate + NAD+ <=> Glycerone phosphate + NADH + H+ (R00842, EC 1.1.1.94). Catalysed by glycerol-3-phosphate dehydrogenase (NAD(P)+): GV66_21845.
* 1-Acyl-sn-glycerol 3-phosphate => Phosphatidate. Phosphatidate + CoA <=> 1-Acyl-sn-glycerol 3-phosphate + Acyl-CoA (R02241, EC 2.3.1.51). Catalysed by 1-acyl-sn-glycerol-3-phosphate acyltransferase: GV66_11790.
* sn-Glycerol 3-phosphate <=> Glycerone phosphate. sn-Glycerol 3-phosphate + NADP+ <=> Glycerone phosphate + NADPH + H+ (R00844, EC 1.1.1.94). Catalysed by glycerol-3-phosphate dehydrogenase (NAD(P)+): GV66_21845.
* sn-Glycero-3-phosphoethanolamine => Ethanolamine + sn-Glycerol 3-phosphate. sn-Glycero-3-phosphoethanolamine + H2O <=> Ethanolamine + sn-Glycerol 3-phosphate (R01470, EC 3.1.4.46). Catalysed by glycerophosphoryl diester phosphodiesterase: GV66_03975, GV66_05285.
* Phosphatidylglycerol => Cardiolipin. 2 Phosphatidylglycerol <=> Cardiolipin + Glycerol (R07390, EC 2.7.8.-). Catalysed by cardiolipin synthase A/B: GV66_09390, GV66_09790.

Modules complete in this genome
* Phosphatidylethanolamine (PE) biosynthesis, PA => PS => PE (M00093)
